AGORA2 Salmonella enterica subsp enterica serovar Enteritidis str 648901 6 18: Geraniol degradation
Organism: Salmonella enterica subsp enterica serovar Enteritidis str 648901 6 18
4 reactions and 9 genes.

1. geranyl-diphosphate diphosphate-lyase [(3R)-linalool-forming]
   Geranyl diphosphate + H2O <-> (3R)-Linalool + Diphosphate  (cytosol)
   Genes: SEEE1616_RS39940 or WP_000424187.1

2. geranial:NAD+ oxidoreductase
   H2O + NAD+ + trans-Citral <-> Geranic acid + 2 H+ + NADH  (cytosol)
   Genes: WP_001289141.1 or WP_000799940.1 or SEEE1616_RS33490

3. 3-hydroxy-5-methylhex-4-enoyl-CoA:NAD+ oxidoreductase
   3-Hydroxy-5-methylhex-4-enoyl-CoA + NAD+ <-> 5-Methyl-3-oxo-4-hexenoyl-CoA + H+ + NADH  (cytosol)
   Genes: SEEE1616_RS44060 or SEEE1616_RS33930

4. 3-hydroxy-3-(4-methylpent-3-en-1-yl)glutaryl-CoA acetate-lyase
   3-Hydroxy-3-(4-methylpent-3-en-1-yl)glutaryl-CoA <-> 7-Methyl-3-oxo-6-octenoyl-CoA + Acetate  (cytosol)
   Genes: WP_001029665.1 or SEEE1616_RS41715

Genes: SEEE1616_RS39940, WP_000424187.1, WP_001289141.1, WP_000799940.1, SEEE1616_RS33490, SEEE1616_RS44060, SEEE1616_RS33930, WP_001029665.1, SEEE1616_RS41715